Metabolic pathways - Rhizobium sp. AB2/73 (part 5 of 9)
KEGG pathway rhib01100
Organism: Rhizobium sp. AB2/73 (Prokaryotes > Bacteria > Alphaproteobacteria > Rhizobium)
Genes are placed on KEGG's reference pathway by orthology. The organism may not use every step.

NAD biosynthesis, tryptophan => quinolinate => NAD (module M00912, partly present)
1. L-Tryptophan <=> L-Formylkynurenine. L-Tryptophan + Oxygen <=> L-Formylkynurenine (R00678, EC 1.13.11.11). Catalysed by tryptophan 2,3-dioxygenase: I8E17_15665.
2. L-Formylkynurenine <=> L-Kynurenine. Reaction R01959. No gene is listed for this step.
3. L-Kynurenine <=> 3-Hydroxy-L-kynurenine. Reaction R01960. No gene is listed for this step.
4. 3-Hydroxy-L-kynurenine <=> 3-Hydroxyanthranilate. 3-Hydroxy-L-kynurenine + H2O <=> 3-Hydroxyanthranilate + L-Alanine (R02668, EC 3.7.1.3). Catalysed by kynureninase: kynU (I8E17_20930).
5. 3-Hydroxyanthranilate <=> 2-Amino-3-carboxymuconate semialdehyde. Reaction R02665. No gene is listed for this step.
6. 2-Amino-3-carboxymuconate semialdehyde <=> Quinolinate. Quinolinate + H2O <=> 2-Amino-3-carboxymuconate semialdehyde (R04293). Non-enzymatic.
7. Quinolinate <=> Nicotinate D-ribonucleotide. Reaction R03348 (I8E17_21915), as in step 3 of module M00115.
8. Nicotinate D-ribonucleotide <=> Deamino-NAD+. Reaction R03005 (I8E17_16690), as in step 4 of module M00115.
9. Deamino-NAD+ <=> NAD+. Reaction R00189 (I8E17_08615), as in step 5 of module M00115.

Thiamine biosynthesis, prokaryotes, AIR (+ DXP/glycine) => TMP/TPP (module M00895, partly present)
1. Sulfur-carrier protein <=> Adenylyl-[sulfur-carrier protein]. Reaction R07459. No gene is listed for this step.
2. Adenylyl-[sulfur-carrier protein] <=> Thiocarboxy-[sulfur-carrier protein]. Reaction R07461. No gene is listed for this step.
3. New starting compound: Glycine <=> Iminoglycine. Glycine + Oxygen <=> Iminoglycine + Hydrogen peroxide (R07463, EC 1.4.3.19). Catalysed by glycine oxidase: I8E17_11190, thiO (I8E17_22090).
4. 1-Deoxy-D-xylulose 5-phosphate + Iminoglycine + Thiocarboxy-[sulfur-carrier protein] <=> 2-[(2R,5Z)-2-Carboxy-4-methylthiazol-5(2H)-ylidene]ethyl phosphate. 1-Deoxy-D-xylulose 5-phosphate + Iminoglycine + Thiocarboxy-[sulfur-carrier protein] <=> 2-[(2R,5Z)-2-Carboxy-4-methylthiazol-5(2H)-ylidene]ethyl phosphate + Sulfur-carrier protein + 2 H2O (R10247, EC 2.8.1.10). Catalysed by thiazole synthase: I8E17_22080.
5. 2-[(2R,5Z)-2-Carboxy-4-methylthiazol-5(2H)-ylidene]ethyl phosphate <=> 2-(2-Carboxy-4-methylthiazol-5-yl)ethyl phosphate. Reaction R09977. No gene is listed for this step.
6. New starting compound: Aminoimidazole ribotide <=> 4-Amino-2-methyl-5-(phosphooxymethyl)pyrimidine. Aminoimidazole ribotide + S-Adenosyl-L-methionine <=> 4-Amino-2-methyl-5-(phosphooxymethyl)pyrimidine + 5'-Deoxyadenosine + L-Methionine + Formate + CO (R03472, EC 4.1.99.17). Catalysed by phosphomethylpyrimidine synthase: thiC (I8E17_22095).
7. 4-Amino-2-methyl-5-(phosphooxymethyl)pyrimidine <=> 4-Amino-5-hydroxymethyl-2-methylpyrimidine diphosphate. Reaction R04509 (thiD), as in step 3 of module M00899.
8. 4-Amino-5-hydroxymethyl-2-methylpyrimidine diphosphate + 2-(2-Carboxy-4-methylthiazol-5-yl)ethyl phosphate <=> Thiamin monophosphate. 4-Amino-5-hydroxymethyl-2-methylpyrimidine diphosphate + 2-(2-Carboxy-4-methylthiazol-5-yl)ethyl phosphate <=> Thiamin monophosphate + Diphosphate + CO2 (R10712, EC 2.5.1.3). Catalysed by thiamine-phosphate pyrophosphorylase: I8E17_12815, I8E17_22075, thiE.
9. Thiamin monophosphate <=> Thiamin diphosphate. Reaction R00617. No gene is listed for this step.

Methylcitrate cycle (module M00982, partly present)
1. Oxaloacetate + Propanoyl-CoA <=> 2-Methylcitrate. Reaction R00931. No gene is listed for this step.
2. 2-Methylcitrate <=> 2-Methyl-trans-aconitate. Reaction R11263. No gene is listed for this step.
3. 2-Methyl-trans-aconitate <=> (Z)-But-2-ene-1,2,3-tricarboxylate. Reaction R11264. No gene is listed for this step.
4. (Z)-But-2-ene-1,2,3-tricarboxylate <=> (2S,3R)-3-Hydroxybutane-1,2,3-tricarboxylate. (2S,3R)-3-Hydroxybutane-1,2,3-tricarboxylate <=> (Z)-But-2-ene-1,2,3-tricarboxylate + H2O (R04425, EC 4.2.1.99). Catalysed by aconitate hydratase A / 2-methylisocitrate dehydratase: acnA.
5. (2S,3R)-3-Hydroxybutane-1,2,3-tricarboxylate <=> Succinate. (2S,3R)-3-Hydroxybutane-1,2,3-tricarboxylate <=> Pyruvate + Succinate (R00409, EC 4.1.3.30). Catalysed by isocitrate/methylisocitrate lyase: aceA.
6. Succinate <=> Fumarate. Reaction R02164 (I8E17_14895, I8E17_14890, sdhC, sdhD), as in step 8 of module M00009.
7. Fumarate <=> (S)-Malate. Reaction R01082 (I8E17_08670, fumC), as in step 9 of module M00009.
8. (S)-Malate <=> Oxaloacetate. Reaction R00342 (mdh), as in step 10 of module M00009.

Histidine degradation, histidine => N-formiminoglutamate => glutamate (module M00045, partly present)
1. L-Histidine <=> Urocanate. L-Histidine <=> Urocanate + Ammonia (R01168, EC 4.3.1.3). Catalysed by histidine ammonia-lyase: hutH (I8E17_15630), I8E17_19655, I8E17_20590, I8E17_23290.
2. Urocanate <=> 4-Imidazolone-5-propanoate. 4-Imidazolone-5-propanoate <=> Urocanate + H2O (R02914, EC 4.2.1.49). Catalysed by urocanate hydratase: hutU (I8E17_15625), I8E17_19630.
3. 4-Imidazolone-5-propanoate <=> N-Formimino-L-glutamate. 4-Imidazolone-5-propanoate + H2O <=> N-Formimino-L-glutamate (R02288, EC 3.5.2.7). Catalysed by imidazolonepropionase: I8E17_15635.
4. N-Formimino-L-glutamate <=> N-Formyl-L-glutamate. N-Formimino-L-glutamate + H2O <=> N-Formyl-L-glutamate + Ammonia (R02286, EC 3.5.3.13). Catalysed by formimidoylglutamate deiminase: I8E17_15640.
5. N-Formyl-L-glutamate <=> L-Glutamate. Reaction R00525. No gene is listed for this step.

Pantothenate biosynthesis, valine/L-aspartate => pantothenate (module M00119, partly present)
1. L-Valine <=> 3-Methyl-2-oxobutanoic acid. Reaction R01214 (I8E17_03230, I8E17_12940), as in step 5 of module M00019.
2. 3-Methyl-2-oxobutanoic acid <=> 2-Dehydropantoate. 5,10-Methylenetetrahydrofolate + 3-Methyl-2-oxobutanoic acid + H2O <=> Tetrahydrofolate + 2-Dehydropantoate (R01226, EC 2.1.2.11). Catalysed by 3-methyl-2-oxobutanoate hydroxymethyltransferase: panB (I8E17_09705), I8E17_23975, I8E17_29855.
3. 2-Dehydropantoate <=> (R)-Pantoate. (R)-Pantoate + NADP+ <=> 2-Dehydropantoate + NADPH + H+ (R02472, EC 1.1.1.169). Catalysed by 2-dehydropantoate 2-reductase: I8E17_05800.
4. New starting compound: L-Aspartate <=> beta-Alanine. Reaction R00489. No gene is listed for this step.
5. (R)-Pantoate + beta-Alanine <=> Pantothenate. ATP + (R)-Pantoate + beta-Alanine <=> AMP + Diphosphate + Pantothenate (R02473, EC 6.3.2.1). Catalysed by pantoate--beta-alanine ligase: I8E17_09700.

Purine degradation, xanthine => urea (module M00546, partly present)
1. Xanthine <=> Urate. Reaction R02103 (I8E17_19970, I8E17_19965, xdhA, xdhB, I8E17_19960), as in step 7 of module M00958.
2. Urate <=> 5-Hydroxyisourate. Urate + NADH + H+ + Oxygen <=> 5-Hydroxyisourate + NAD+ + H2O (R09514, EC 1.14.13.113). Catalysed by FAD-dependent urate hydroxylase: I8E17_26215, I8E17_29060.
3. 5-Hydroxyisourate <=> 5-Hydroxy-2-oxo-4-ureido-2,5-dihydro-1H-imidazole-5-carboxylate. 5-Hydroxyisourate + H2O <=> 5-Hydroxy-2-oxo-4-ureido-2,5-dihydro-1H-imidazole-5-carboxylate (R06601, EC 3.5.2.17). Catalysed by 5-hydroxyisourate hydrolase: uraH (I8E17_11160), uraH (I8E17_26415).
4. 5-Hydroxy-2-oxo-4-ureido-2,5-dihydro-1H-imidazole-5-carboxylate <=> (S)-Allantoin. Reaction R06604. No gene is listed for this step.
5. (S)-Allantoin <=> Allantoate. (S)-Allantoin + H2O <=> Allantoate (R02425, EC 3.5.2.5). Catalysed by allantoinase: I8E17_19650; allantoinase: puuE (I8E17_11180).
6. Allantoate <=> Urea. Reaction R02422. No gene is listed for this step.

Ketone body biosynthesis, acetyl-CoA => acetoacetate/3-hydroxybutyrate/acetone (module M00088, partly present)
1. Acetyl-CoA <=> Acetoacetyl-CoA. Reaction R00238 (I8E17_01070, I8E17_15580, I8E17_16015, I8E17_28325, I8E17_31920), as in step 28 of module M00087.
2. Acetoacetyl-CoA + Acetyl-CoA <=> (S)-3-Hydroxy-3-methylglutaryl-CoA. Reaction R01978. No gene is listed for this step.
3. (S)-3-Hydroxy-3-methylglutaryl-CoA <=> Acetoacetate + Acetyl-CoA. Reaction R01360 (I8E17_03095), as in step 8 of module M00036.
4. Acetoacetate <=> (R)-3-Hydroxybutanoate. (R)-3-Hydroxybutanoate + NAD+ <=> Acetoacetate + NADH + H+ (R01361, EC 1.1.1.30). Catalysed by 3-hydroxybutyrate dehydrogenase: I8E17_11100, I8E17_19855.
5. From the product of step 3: Acetoacetate <=> Acetone. Acetoacetate <=> Acetone + CO2 (R01366, EC 4.1.1.4). Catalysed by acetoacetate decarboxylase: I8E17_19860.

Staphyloferrin B biosynthesis, L-serine => staphyloferrin B (module M00875, partly present)
1. L-Serine <=> O-Phospho-L-serine. Reaction R12344. No gene is listed for this step.
2. O-Phospho-L-serine <=> N-[(2S)-2-Amino-2-carboxyethyl]-L-glutamate. O-Phospho-L-serine + L-Glutamate <=> N-[(2S)-2-Amino-2-carboxyethyl]-L-glutamate + Orthophosphate (R11705, EC 2.5.1.140). Catalysed by N-(2-amino-2-carboxyethyl)-L-glutamate synthase: sbnA (I8E17_32375).
3. N-[(2S)-2-Amino-2-carboxyethyl]-L-glutamate <=> L-2,3-Diaminopropanoate. N-[(2S)-2-Amino-2-carboxyethyl]-L-glutamate + NAD+ + H2O <=> 2-Oxoglutarate + L-2,3-Diaminopropanoate + NADH + H+ (R11655, EC 1.5.1.51). Catalysed by N-[(2S)-2-amino-2-carboxyethyl]-L-glutamate dehydrogenase: sbnB (I8E17_32370).
4. L-2,3-Diaminopropanoate + Citrate <=> 2-[(L-Alanin-3-ylcarbamoyl)methyl]-2-hydroxybutanedioate. Reaction R12308. No gene is listed for this step.
5. 2-[(L-Alanin-3-ylcarbamoyl)methyl]-2-hydroxybutanedioate <=> 2-[(2-Aminoethylcarbamoyl)methyl]-2-hydroxybutanedioate. 2-[(L-Alanin-3-ylcarbamoyl)methyl]-2-hydroxybutanedioate <=> 2-[(2-Aminoethylcarbamoyl)methyl]-2-hydroxybutanedioate + CO2 (R12309, EC 4.1.1.117). Catalysed by 2-[(L-alanin-3-ylcarbamoyl)methyl]-2-hydroxybutanedioate decarboxylase: I8E17_32340.
6. 2-[(2-Aminoethylcarbamoyl)methyl]-2-hydroxybutanedioate <=> 2-[(L-Alanin-3-ylcarbamoyl)methyl]-3-(2-aminoethylcarbamoyl)-2-hydroxypropanoate. Reaction R12311. No gene is listed for this step.
7. 2-[(L-Alanin-3-ylcarbamoyl)methyl]-3-(2-aminoethylcarbamoyl)-2-hydroxypropanoate <=> Staphyloferrin B. ATP + 2-[(L-Alanin-3-ylcarbamoyl)methyl]-3-(2-aminoethylcarbamoyl)-2-hydroxypropanoate + 2-Oxoglutarate <=> AMP + Diphosphate + Staphyloferrin B (R12312, EC 6.3.2.56). Catalysed by staphyloferrin B/achromobactin synthase: I8E17_32365.

Tyrosine biosynthesis, chorismate => HPP => tyrosine (module M00025, partly present)
1. Chorismate <=> Prephenate. Reaction R01715 (I8E17_15210), as in step 1 of module M00024.
2. Prephenate <=> 3-(4-Hydroxyphenyl)pyruvate. Prephenate + NAD+ <=> 3-(4-Hydroxyphenyl)pyruvate + CO2 + NADH + H+ (R01728, EC 1.3.1.12). Catalysed by cyclohexadieny/prephenate dehydrogenase: I8E17_14450.
3. 3-(4-Hydroxyphenyl)pyruvate <=> L-Tyrosine. L-Tyrosine + 2-Oxoglutarate <=> 3-(4-Hydroxyphenyl)pyruvate + L-Glutamate (R00734, EC 2.6.1.1, 2.6.1.57, 2.6.1.9). Catalysed by aspartate aminotransferase: I8E17_10485, I8E17_22400, I8E17_30925; histidinol-phosphate aminotransferase: I8E17_02925, I8E17_03760, I8E17_14455; aromatic-amino-acid transaminase: I8E17_25465.

GABA (gamma-Aminobutyrate) shunt (module M00027, partly present)
1. L-Glutamate <=> 4-Aminobutanoate. Reaction R00261. No gene is listed for this step.
2. 4-Aminobutanoate <=> Succinate semialdehyde. 4-Aminobutanoate + 2-Oxoglutarate <=> Succinate semialdehyde + L-Glutamate (R01648, EC 2.6.1.19). Catalysed by 4-aminobutyrate aminotransferase: I8E17_17430; 4-aminobutyrate aminotransferase / (S)-3-amino-2-methylpropionate transaminase / 5-aminovalerate transaminase: I8E17_15405.
3. Succinate semialdehyde <=> Succinate. Succinate semialdehyde + NAD+ + H2O <=> Succinate + NADH + H+ (R00713, EC 1.2.1.16). Catalysed by succinate-semialdehyde dehydrogenase / glutarate-semialdehyde dehydrogenase: I8E17_17425, gabD, I8E17_31550, I8E17_33300. Alternatively: Succinate semialdehyde + NADP+ + H2O <=> Succinate + NADPH + H+ (R00714, EC 1.2.1.16, 1.2.1.79). Catalysed by succinate-semialdehyde dehydrogenase / glutarate-semialdehyde dehydrogenase: I8E17_17425, gabD, I8E17_31550, I8E17_33300.

GABA biosynthesis, prokaryotes, putrescine => GABA (module M00136, partly present)
1. Putrescine <=> gamma-L-Glutamylputrescine. Reaction R07414. No gene is listed for this step.
2. gamma-L-Glutamylputrescine <=> gamma-Glutamyl-gamma-aminobutyraldehyde. gamma-L-Glutamylputrescine + H2O + Oxygen <=> gamma-Glutamyl-gamma-aminobutyraldehyde + Ammonia + Hydrogen peroxide (R07415, EC 1.4.3.-). Catalysed by gamma-glutamylputrescine oxidase: I8E17_01545.
3. gamma-Glutamyl-gamma-aminobutyraldehyde <=> 4-(L-gamma-Glutamylamino)butanoate. gamma-Glutamyl-gamma-aminobutyraldehyde + NAD+ + H2O <=> 4-(L-gamma-Glutamylamino)butanoate + NADH + H+ (R07417, EC 1.2.1.99). Catalysed by 4-(gamma-glutamylamino)butanal dehydrogenase: I8E17_14730, I8E17_30205, I8E17_32045. Alternatively: gamma-Glutamyl-gamma-aminobutyraldehyde + NADP+ + H2O <=> 4-(L-gamma-Glutamylamino)butanoate + NADPH + H+ (R07418, EC 1.2.1.99). Catalysed by 4-(gamma-glutamylamino)butanal dehydrogenase: I8E17_14730, I8E17_30205, I8E17_32045.
4. 4-(L-gamma-Glutamylamino)butanoate <=> 4-Aminobutanoate. Reaction R07419. No gene is listed for this step.

Glucuronate degradation, glucuronate => pyruvate + glyceraldehyde-3P (module M00061, partly present)
1. D-Glucuronate <=> D-Fructuronate. Reaction R01482. No gene is listed for this step.
2. D-Fructuronate <=> D-Mannonate. Reaction R02454. No gene is listed for this step.
3. D-Mannonate <=> 2-Dehydro-3-deoxy-D-gluconate. D-Mannonate <=> 2-Dehydro-3-deoxy-D-gluconate + H2O (R05606, EC 4.2.1.8). Catalysed by mannonate dehydratase: uxuA (I8E17_20910), I8E17_28190; mannonate dehydratase: I8E17_24640, I8E17_32205.
4. 2-Dehydro-3-deoxy-D-gluconate <=> 2-Dehydro-3-deoxy-6-phospho-D-gluconate. ATP + 2-Dehydro-3-deoxy-D-gluconate <=> ADP + 2-Dehydro-3-deoxy-6-phospho-D-gluconate (R01541, EC 2.7.1.45). Catalysed by 2-dehydro-3-deoxygluconokinase: I8E17_11010.
5. 2-Dehydro-3-deoxy-6-phospho-D-gluconate <=> Pyruvate + D-Glyceraldehyde 3-phosphate. Reaction R05605 (I8E17_13400), as in step 4 of module M00008.

CMP-KDO biosynthesis, ribulose-5P => CMP-KDO (module M00063, partly present)
1. D-Ribulose 5-phosphate <=> D-Arabinose 5-phosphate. D-Arabinose 5-phosphate <=> D-Ribulose 5-phosphate (R01530, EC 5.3.1.13). Catalysed by arabinose-5-phosphate isomerase: I8E17_13040.
2. D-Arabinose 5-phosphate <=> 3-Deoxy-D-manno-octulosonate 8-phosphate. 3-Deoxy-D-manno-octulosonate 8-phosphate + Orthophosphate <=> Phosphoenolpyruvate + D-Arabinose 5-phosphate + H2O (R03254, EC 2.5.1.55). Catalysed by 2-dehydro-3-deoxyphosphooctonate aldolase (KDO 8-P synthase): kdsA (I8E17_07020).
3. 3-Deoxy-D-manno-octulosonate 8-phosphate <=> 3-Deoxy-D-manno-octulosonate. Reaction R03350. No gene is listed for this step.
4. 3-Deoxy-D-manno-octulosonate <=> CMP-3-deoxy-D-manno-octulosonate. CTP + 3-Deoxy-D-manno-octulosonate <=> Diphosphate + CMP-3-deoxy-D-manno-octulosonate (R03351, EC 2.7.7.38). Catalysed by 3-deoxy-manno-octulosonate cytidylyltransferase (CMP-KDO synthetase): I8E17_17670.

Isoleucine biosynthesis, pyruvate => 2-oxobutanoate (module M00535, partly present)
1. Pyruvate <=> (R)-2-Methylmalate. Reaction R07399. No gene is listed for this step.
2. (R)-2-Methylmalate <=> 2-Methylmaleate. (R)-2-Methylmalate <=> 2-Methylmaleate + H2O (R03896, EC 4.2.1.35). Catalysed by 3-isopropylmalate/(R)-2-methylmalate dehydratase large subunit: leuC; 3-isopropylmalate/(R)-2-methylmalate dehydratase small subunit: leuD.
3. 2-Methylmaleate <=> D-erythro-3-Methylmalate. 2-Methylmaleate + H2O <=> D-erythro-3-Methylmalate (R03898, EC 4.2.1.35). Catalysed by 3-isopropylmalate/(R)-2-methylmalate dehydratase large subunit: leuC; 3-isopropylmalate/(R)-2-methylmalate dehydratase small subunit: leuD.
4. D-erythro-3-Methylmalate <=> 2-Oxobutanoate. 2-Oxobutanoate + CO2 + NADH + H+ <=> D-erythro-3-Methylmalate + NAD+ (R00994, EC 1.1.1.85). Catalysed by 3-isopropylmalate dehydrogenase: leuB.

UDP-MurNAc biosynthesis, anhMurNAc => UDP-MurNAc (module M00996, partly present)
1. 1,6-Anhydro-N-acetyl-beta-muramate <=> N-Acetylmuramic acid 6-phosphate. ATP + 1,6-Anhydro-N-acetyl-beta-muramate + H2O <=> ADP + N-Acetylmuramic acid 6-phosphate (R12755, EC 2.7.1.170). Catalysed by anhydro-N-acetylmuramic acid kinase: I8E17_21990.
2. N-Acetylmuramic acid 6-phosphate <=> N-Acetylmuramate. Reaction R11785. No gene is listed for this step.
3. N-Acetylmuramate <=> N-Acetylmuramic acid alpha-1-phosphate. N-Acetylmuramate + ATP <=> N-Acetylmuramic acid alpha-1-phosphate + ADP (R11024, EC 2.7.1.221). Catalysed by N-acetylmuramate 1-kinase: tsaE (I8E17_17115).
4. N-Acetylmuramic acid alpha-1-phosphate <=> UDP-N-acetylmuramate. N-Acetylmuramic acid alpha-1-phosphate + UTP <=> UDP-N-acetylmuramate + Diphosphate (R11025, EC 2.7.7.99). Catalysed by N-acetyl-alpha-D-muramate 1-phosphate uridylyltransferase: I8E17_17110.

C10-C20 isoprenoid biosynthesis, bacteria (module M00364, partly present)
1. Dimethylallyl diphosphate + Isopentenyl diphosphate <=> Geranyl diphosphate. Dimethylallyl diphosphate + Isopentenyl diphosphate <=> Diphosphate + Geranyl diphosphate (R01658, EC 2.5.1.1). Catalysed by farnesyl diphosphate synthase: I8E17_16040.
2. Geranyl diphosphate + Isopentenyl diphosphate <=> trans,trans-Farnesyl diphosphate. Geranyl diphosphate + Isopentenyl diphosphate <=> Diphosphate + trans,trans-Farnesyl diphosphate (R02003, EC 2.5.1.10). Catalysed by farnesyl diphosphate synthase: I8E17_16040.
3. trans,trans-Farnesyl diphosphate + Isopentenyl diphosphate <=> Geranylgeranyl diphosphate. Reaction R02061. No gene is listed for this step.

Methionine degradation (module M00035, partly present)
1. L-Methionine <=> S-Adenosyl-L-methionine. Orthophosphate + Diphosphate + S-Adenosyl-L-methionine <=> ATP + L-Methionine + H2O (R00177, EC 2.5.1.6). Catalysed by S-adenosylmethionine synthetase: I8E17_00235.
2. S-Adenosyl-L-methionine <=> S-Adenosyl-L-homocysteine. Reaction R04858. No gene is listed for this step.
3. S-Adenosyl-L-homocysteine <=> L-Homocysteine. S-Adenosyl-L-homocysteine + H2O <=> Adenosine + L-Homocysteine (R00192, EC 3.13.2.1). Catalysed by adenosylhomocysteinase: I8E17_01850, I8E17_17125.
4. L-Serine + L-Homocysteine <=> L-Cystathionine. Reaction R01290. No gene is listed for this step.

GABA biosynthesis, eukaryotes, putrescine => GABA (module M00135, partly present)
1. Putrescine <=> N-Acetylputrescine. Reaction R01156. No gene is listed for this step.
2. N-Acetylputrescine <=> N4-Acetylaminobutanal. N-Acetylputrescine + H2O + Oxygen <=> N4-Acetylaminobutanal + Ammonia + Hydrogen peroxide (R04025, EC 1.4.3.4). Catalysed by monoamine oxidase: I8E17_12945.
3. N4-Acetylaminobutanal <=> 4-Acetamidobutanoate. N4-Acetylaminobutanal + NAD+ + H2O <=> 4-Acetamidobutanoate + NADH + H+ (R05050, EC 1.2.1.3). Catalysed by aldehyde dehydrogenase (NAD+): I8E17_20605, I8E17_28380, I8E17_31660.
4. 4-Acetamidobutanoate <=> 4-Aminobutanoate. Reaction R01987. No gene is listed for this step.

Glycogen degradation, glycogen => glucose-6P (module M00855, partly present)
1. Starch <=> D-Glucose 1-phosphate. Starch + Orthophosphate <=> Amylose + D-Glucose 1-phosphate (R02111, EC 2.4.1.1). Catalysed by glycogen phosphorylase: I8E17_13200; glycogen debranching enzyme: glgX (I8E17_13225).
2. D-Glucose 1-phosphate <=> D-Glucose 6-phosphate (R08639, EC 5.4.2.2). Catalysed by phosphoglucomutase: I8E17_13220.

Hydroxyproline degradation, trans-4-hydroxy-L-proline => 2-oxoglutarate (module M00948, partly present)
1. Hydroxyproline <=> cis-4-Hydroxy-D-proline. Reaction R03296. No gene is listed for this step.
2. cis-4-Hydroxy-D-proline <=> 1-Pyrroline-4-hydroxy-2-carboxylate. Reaction R11428. No gene is listed for this step.
3. 1-Pyrroline-4-hydroxy-2-carboxylate <=> 2,5-Dioxopentanoate. 1-Pyrroline-4-hydroxy-2-carboxylate + H2O <=> 2,5-Dioxopentanoate + Ammonia (R02280, EC 3.5.4.22). Catalysed by 1-pyrroline-4-hydroxy-2-carboxylate deaminase: I8E17_25775.
4. 2,5-Dioxopentanoate <=> 2-Oxoglutarate. 2,5-Dioxopentanoate + NADP+ + H2O <=> 2-Oxoglutarate + NADPH + H+ (R00264, EC 1.2.1.26, 1.2.1.3). Catalysed by aldehyde dehydrogenase (NAD+): I8E17_20605, I8E17_28380, I8E17_31660; 2,5-dioxopentanoate dehydrogenase: I8E17_14015.

Aerobactin biosynthesis, lysine => aerobactin (module M00918, partly present)
1. L-Lysine <=> N6-Hydroxy-L-lysine. L-Lysine + Oxygen + NADPH + H+ <=> N6-Hydroxy-L-lysine + NADP+ + H2O (R00448, EC 1.14.13.59). Catalysed by lysine N6-hydroxylase: I8E17_23715.
2. N6-Hydroxy-L-lysine <=> N6-Acetyl-N6-hydroxy-L-lysine. Acetyl-CoA + N6-Hydroxy-L-lysine <=> CoA + N6-Acetyl-N6-hydroxy-L-lysine (R03168, EC 2.3.1.102). Catalysed by acetyl CoA:N6-hydroxylysine acetyl transferase: I8E17_23700.
3. N6-Acetyl-N6-hydroxy-L-lysine + Citrate <=> N2-Citryl-N6-acetyl-N6-hydroxy-L-lysine. Reaction R10090. No gene is listed for this step.
4. N2-Citryl-N6-acetyl-N6-hydroxy-L-lysine <=> Aerobactin. Reaction R10091. No gene is listed for this step.

UDP-GalNAcA biosynthesis, UDP-GlcNAc => UDP-GalNAcA (module M01036, partly present)
1. UDP-N-acetyl-alpha-D-glucosamine <=> UDP-N-acetyl-2-amino-2-deoxy-D-glucuronate. UDP-N-acetyl-alpha-D-glucosamine + 2 NAD+ + H2O <=> UDP-N-acetyl-2-amino-2-deoxy-D-glucuronate + 2 NADH + 2 H+ (R00421, EC 1.1.1.136). Catalysed by UDP-N-acetyl-D-glucosamine/UDP-N-acetyl-D-galactosamine dehydrogenase: I8E17_16230.
2. UDP-N-acetyl-2-amino-2-deoxy-D-glucuronate <=> UDP-N-acetyl-D-galactosaminuronic acid. Reaction R08706. No gene is listed for this step.
3. From the substrate of step 1: UDP-N-acetyl-alpha-D-glucosamine <=> UDP-N-acetyl-D-galactosamine. Reaction R00418. No gene is listed for this step.
4. UDP-N-acetyl-D-galactosamine <=> UDP-N-acetyl-D-galactosaminuronic acid. UDP-N-acetyl-D-galactosamine + 2 NAD+ + H2O <=> UDP-N-acetyl-D-galactosaminuronic acid + 2 NADH + 2 H+ (R06894, EC 1.1.1.-). Catalysed by UDP-N-acetyl-D-glucosamine/UDP-N-acetyl-D-galactosamine dehydrogenase: I8E17_16230.

Further reactions
  3-Hydroxypropionyl-CoA <=> Propenoyl-CoA. 3-Hydroxypropionyl-CoA <=> Propenoyl-CoA + H2O (R03045, EC 4.2.1.17). Catalysed by enoyl-CoA hydratase: I8E17_19675; 3-hydroxyacyl-CoA dehydrogenase / enoyl-CoA hydratase / 3-hydroxybutyryl-CoA epimerase: I8E17_01075.
  Propenoyl-CoA <=> Propanoyl-CoA. Propanoyl-CoA + NADP+ <=> Propenoyl-CoA + NADPH + H+ (R00919, EC 1.3.1.-). Catalysed by acrylyl-CoA reductase (NADPH): I8E17_30295.
  Catechol <=> 2-Hydroxymuconate semialdehyde. Catechol + Oxygen <=> 2-Hydroxymuconate semialdehyde (R00816, EC 1.13.11.2). Catalysed by catechol 2,3-dioxygenase: I8E17_03400.
  2-Hydroxymuconate <=> gamma-Oxalocrotonate (R03966, EC 5.3.2.6). Catalysed by 4-oxalocrotonate tautomerase: I8E17_23340.
  4-Methylcatechol <=> 2-Hydroxy-5-methyl-cis,cis-muconic semialdehyde. 4-Methylcatechol + Oxygen <=> 2-Hydroxy-5-methyl-cis,cis-muconic semialdehyde (R05295, EC 1.13.11.2). Catalysed by catechol 2,3-dioxygenase: I8E17_03400.
  2-Hydroxy-5-methyl-cis,cis-muconate <=> 2-Oxo-5-methyl-cis-muconate (R05389, EC 5.3.2.6). Catalysed by 4-oxalocrotonate tautomerase: I8E17_23340.
  Pyruvate <=> Oxaloacetate. ATP + Pyruvate + HCO3- <=> ADP + Orthophosphate + Oxaloacetate (R00344, EC 6.4.1.1). Catalysed by pyruvate carboxylase: pyc (I8E17_16100).
  Acetoacetyl-CoA <=> (R)-3-Hydroxybutanoyl-CoA. (R)-3-Hydroxybutanoyl-CoA + NADP+ <=> Acetoacetyl-CoA + NADPH + H+ (R01977, EC 1.1.1.36). Catalysed by acetoacetyl-CoA reductase: I8E17_16010.
  (2S)-Ethylmalonyl-CoA <=> (2R)-Ethylmalonyl-CoA (R09979, EC 5.1.99.1). Catalysed by methylmalonyl-CoA/ethylmalonyl-CoA epimerase: mce.
  2-Oxoglutarate <=> L-Glutamate. L-Glutamate + NADP+ + H2O <=> 2-Oxoglutarate + Ammonia + NADPH + H+ (R00248, EC 1.4.1.13). Catalysed by glutamate synthase (NADPH) large chain: gltB (I8E17_13075); glutamate synthase (NADPH) small chain: I8E17_13070.
  D-Erythrose 4-phosphate + Glycerone phosphate <=> Sedoheptulose 1,7-bisphosphate. Sedoheptulose 1,7-bisphosphate <=> Glycerone phosphate + D-Erythrose 4-phosphate (R01829, EC 4.1.2.13). Catalysed by fructose-bisphosphate aldolase, class I: I8E17_12730; fructose-bisphosphate aldolase, class II: I8E17_23665.
  5'-Methylthioadenosine <=> 5-Methylthio-D-ribose. 5'-Methylthioadenosine + H2O <=> Adenine + 5-Methylthio-D-ribose (R01401, EC 3.2.2.9). Catalysed by adenosylhomocysteine nucleosidase: I8E17_19330.
  5'-Methylthioadenosine <=> S-Methyl-5-thio-D-ribose 1-phosphate. 5'-Methylthioadenosine + Orthophosphate <=> Adenine + S-Methyl-5-thio-D-ribose 1-phosphate (R01402, EC 2.4.2.28). Catalysed by purine-nucleoside/S-methyl-5'-thioadenosine phosphorylase / adenosine deaminase: pgeF.
  4-Methylthio-2-oxobutanoic acid <=> L-Methionine. 4-Methylthio-2-oxobutanoic acid + L-Glutamate <=> L-Methionine + 2-Oxoglutarate (R07396, EC 2.6.1.57). Catalysed by aromatic-amino-acid transaminase: I8E17_25465.
  Geranylgeranyl diphosphate <=> Prephytoene diphosphate. 2 Geranylgeranyl diphosphate <=> Diphosphate + Prephytoene diphosphate (R02065, EC 2.5.1.32). Catalysed by 15-cis-phytoene synthase: I8E17_06210.
  Prephytoene diphosphate <=> 15-cis-Phytoene. Prephytoene diphosphate <=> Diphosphate + 15-cis-Phytoene (R04218, EC 2.5.1.32). Catalysed by 15-cis-phytoene synthase: I8E17_06210.
  Phosphoenolpyruvate <=> Pyruvate. ATP + Pyruvate <=> ADP + Phosphoenolpyruvate (R00200, EC 2.7.1.40). Catalysed by pyruvate kinase: pyk (I8E17_12905).
  (5S,6S)-6-Amino-5-hydroxycyclohexa-1,3-diene-1-carboxylate <=> (1R,6S)-6-Amino-5-oxocyclohex-2-ene-1-carboxylate (R09707, EC 5.3.3.17). Catalysed by trans-2,3-dihydro-3-hydroxyanthranilate isomerase: I8E17_09320, I8E17_12740.
  Hydroxypyruvate <=> D-Glycerate. D-Glycerate + NAD+ <=> Hydroxypyruvate + NADH + H+ (R01388, EC 1.1.1.26). Catalysed by glyoxylate reductase: I8E17_17710.
  D-Glycerate <=> 2-Phospho-D-glycerate. D-Glycerate + ATP <=> 2-Phospho-D-glycerate + ADP (R08572, EC 2.7.1.165). Catalysed by glycerate 2-kinase: I8E17_12310, I8E17_26350.
  2-Phosphoglycolate <=> Glycolate. 2-Phosphoglycolate + H2O <=> Glycolate + Orthophosphate (R01334, EC 3.1.3.18). Catalysed by phosphoglycolate phosphatase: I8E17_02075, I8E17_08045, I8E17_08655.
  Glycolate + Oxygen <=> Glyoxylate + Hydrogen peroxide (R00475, EC 1.1.3.15). Catalysed by glycolate dehydrogenase FAD-linked subunit: I8E17_01865; glycolate dehydrogenase FAD-binding subunit: I8E17_01870; glycolate dehydrogenase iron-sulfur subunit: glcF (I8E17_01875).
  D-Ribulose 1-phosphate <=> Glycerone phosphate. D-Ribulose 1-phosphate <=> Glycerone phosphate + Glycolaldehyde (R12696, EC 4.1.2.17). Catalysed by L-fuculose-phosphate aldolase: I8E17_25210.
  Demethylmenaquinol <=> Menaquinol. Demethylmenaquinol + S-Adenosyl-L-methionine <=> Menaquinol + S-Adenosyl-L-homocysteine (R09736, EC 2.1.1.163). Catalysed by demethylmenaquinone methyltransferase / 2-methoxy-6-polyprenyl-1,4-benzoquinol methylase: ubiE.
  Xylitol <=> D-Xylulose. Xylitol + NAD+ <=> D-Xylulose + NADH + H+ (R01896, EC 1.1.1.9). Catalysed by D-xylulose reductase: I8E17_21610.
  D-Xylulose <=> D-Xylulose 5-phosphate. ATP + D-Xylulose <=> ADP + D-Xylulose 5-phosphate (R01639, EC 2.7.1.17). Catalysed by xylulokinase: xylB (I8E17_13490), I8E17_29100.
  trans-Cinnamate <=> cis-3-(3-Carboxyethenyl)-3,5-cyclohexadiene-1,2-diol. trans-Cinnamate + Oxygen + NADH + H+ <=> cis-3-(3-Carboxyethenyl)-3,5-cyclohexadiene-1,2-diol + NAD+ (R06783, EC 1.14.12.19). Catalysed by 3-phenylpropionate/trans-cinnamate dioxygenase ferredoxin reductase component: I8E17_03825, I8E17_23970, I8E17_29840; 3-phenylpropionate/trans-cinnamate dioxygenase ferredoxin component: I8E17_23965.
  trans-3-Hydroxycinnamate <=> trans-2,3-Dihydroxycinnamate. trans-3-Hydroxycinnamate + Oxygen + NADH + H+ <=> trans-2,3-Dihydroxycinnamate + H2O + NAD+ (R06787, EC 1.14.13.127). Catalysed by 3-(3-hydroxy-phenyl)propionate hydroxylase: I8E17_29805.
  Coproporphyrin III <=> Fe-coproporphyrin III. Fe-coproporphyrin III + 2 H+ <=> Coproporphyrin III + Fe2+ (R11329, EC 4.99.1.9). Catalysed by protoporphyrin/coproporphyrin ferrochelatase: I8E17_13020.
  L-Galactose <=> L-Galactono-1,4-lactone. L-Galactose + NAD+ <=> L-Galactono-1,4-lactone + NADH + H+ (R07675, EC 1.1.1.122). Catalysed by D-threo-aldose 1-dehydrogenase: I8E17_20355.
  Oxaloacetate <=> L-Aspartate. L-Aspartate + 2-Oxoglutarate <=> Oxaloacetate + L-Glutamate (R00355, EC 2.6.1.1). Catalysed by aspartate aminotransferase: I8E17_10485, I8E17_22400, I8E17_30925.
  Glycine <=> 5-Aminolevulinate. Succinyl-CoA + Glycine <=> 5-Aminolevulinate + CoA + CO2 (R00830, EC 2.3.1.37). Catalysed by 5-aminolevulinate synthase: hemA (I8E17_14605).
  Sirohydrochlorin <=> Siroheme. Siroheme + 2 H+ <=> Fe2+ + Sirohydrochlorin (R02864, EC 4.99.1.4). Catalysed by uroporphyrin-III C-methyltransferase / precorrin-2 dehydrogenase / sirohydrochlorin ferrochelatase: cobA.
  N-Acetyl-L-citrulline <=> L-Citrulline. N-Acetyl-L-citrulline + H2O <=> Acetate + L-Citrulline (R09107, EC 3.5.1.16). Catalysed by acetylornithine deacetylase: I8E17_27925.
  Anthraniloyl-CoA <=> 2-Methylquinolin-4-ol. Anthraniloyl-CoA + 2 Malonyl-CoA <=> 2-Methylquinolin-4-ol + 3 CO2 + 3 CoA (R12049, EC 2.3.1.-). Catalysed by acyl carrier protein: I8E17_04205.
  Indoleglycerol phosphate <=> Indole. Indoleglycerol phosphate <=> Indole + D-Glyceraldehyde 3-phosphate (R02340, EC 4.2.1.20). Catalysed by tryptophan synthase alpha chain: I8E17_17075; tryptophan synthase beta chain: trpB.
  Acetate <=> Acetyl phosphate. ATP + Acetate <=> ADP + Acetyl phosphate (R00315, EC 2.7.2.1). Catalysed by acetate kinase: I8E17_28680.
  Acetate <=> Acetyl-CoA. ATP + Acetate + CoA <=> AMP + Diphosphate + Acetyl-CoA (R00235, EC 6.2.1.1). Catalysed by acetyl-CoA synthetase: I8E17_14245, acs (I8E17_16895).
  L-Gulonate <=> L-Gulono-1,4-lactone. L-Gulono-1,4-lactone + H2O <=> L-Gulonate (R02933, EC 3.1.1.17). Catalysed by gluconolactonase: I8E17_01160, I8E17_23490, I8E17_23790.
  2-Amino-3-carboxymuconate semialdehyde <=> 2-Aminomuconate semialdehyde. 2-Amino-3-carboxymuconate semialdehyde <=> 2-Aminomuconate semialdehyde + CO2 (R04323, EC 4.1.1.45). Catalysed by aminocarboxymuconate-semialdehyde decarboxylase: I8E17_29795.
  5,10-Methylenetetrahydrofolate <=> 5-Methyltetrahydrofolate. 5-Methyltetrahydrofolate + NAD+ <=> 5,10-Methylenetetrahydrofolate + NADH + H+ (R07168, EC 1.5.1.54). Catalysed by methylenetetrahydrofolate reductase (NADH): I8E17_09205, metF (I8E17_09975).
  5-Aminopentanal <=> 5-Aminopentanoate. 5-Aminopentanal + NAD+ + H2O <=> 5-Aminopentanoate + NADH + H+ (R12215, EC 1.2.1.19). Catalysed by aminobutyraldehyde dehydrogenase: I8E17_13580.
  Thiamin monophosphate <=> Thiamine. Thiamin monophosphate + H2O <=> Thiamine + Orthophosphate (R02135, EC 3.1.3.1). Catalysed by alkaline phosphatase: I8E17_19735.
  Thiamine <=> Thiamin diphosphate. ATP + Thiamine <=> AMP + Thiamin diphosphate (R00619, EC 2.7.6.2). Catalysed by thiamine pyrophosphokinase: I8E17_15935.
  L-Tryptophan <=> Tryptamine. L-Tryptophan <=> Tryptamine + CO2 (R00685, EC 4.1.1.105, 4.1.1.28). Catalysed by aromatic-L-amino-acid/L-tryptophan decarboxylase: I8E17_17040, ubiquinol.
  2-trans,6-trans-Farnesal <=> Farnesoic acid. 2-trans,6-trans-Farnesal + NAD+ + H2O <=> Farnesoic acid + NADH + H+ (R08146, EC 1.2.1.3). Catalysed by aldehyde dehydrogenase (NAD+): I8E17_20605, I8E17_28380, I8E17_31660.
  L-Threonine <=> 2-Oxobutanoate. L-Threonine <=> 2-Oxobutanoate + Ammonia (R00996, EC 4.3.1.19). Catalysed by threonine dehydratase: ilvA, I8E17_12890, eutB.
  (Gal)1 (GlcNAc)2 (S)1 <=> (Gal)1 (GlcNAc)1 (S)1. G13074 + H2O <=> G01391 + N-Acetyl-D-glucosamine (R07809, EC 3.2.1.52). Catalysed by hexosaminidase: I8E17_24395.
  (Gal)1 (GlcNAc)2 (S)2 <=> (Gal)1 (GlcNAc)1 (S)1. G13073 + H2O <=> G01391 + N-Acetyl-D-glucosamine 6-sulfate (R07810, EC 3.2.1.52). Catalysed by hexosaminidase: I8E17_24395.
